Path2Models BMID000000140282: Lipopolysaccharide biosynthesis
Organism: Magnetococcus sp. (strain MC-1)
19 reactions and 15 genes.
The model assigns no subsystems; reactions are grouped by the KEGG pathway of their KEGG reaction, so a group may be only a fragment of its pathway. Arrows are two-way because the pipeline did not curate directions.

- sedoheptulose 7-phosphate(2-) ⇌ D-glycero-beta-D-manno-heptose 7-phosphate in the intracellular. D-glycero-beta-D-manno-heptose-7-phosphate aldose-ketose-isomerase (EC 5.3.1.28), encoded by Mmc1_2311.
- H(+) + D-glycero-beta-D-manno-heptose 1,7-bisphosphate + ADP ⇌ D-glycero-beta-D-manno-heptose 7-phosphate + ATP in the intracellular. ATP:D-glycero-beta-D-manno-heptose 7-phosphate 1-phosphotransferase (EC 2.7.1.167), encoded by Mmc1_1554.
- D-glycero-beta-D-manno-heptose 1,7-bisphosphate + H2O ⇌ D-glycero-beta-D-manno-heptose 1-phosphate + phosphate in the intracellular. D-glycero-beta-D-manno-heptose 1,7-bisphosphate 7-phosphohydrolase (EC 3.1.3.82), encoded by Mmc1_1555.
- H(+) + D-glycero-beta-D-manno-heptose 1-phosphate + ATP ⇌ diphosphate(3-) + ADP-D-glycero-D-manno-heptose(2-) in the intracellular. ATP:D-glycero-beta-D-manno-heptose 1-phosphate adenylyltransferase (EC 2.7.7.70), encoded by Mmc1_1554.
- ADP-D-glycero-D-manno-heptose(2-) ⇌ ADP-L-glycero-beta-D-manno-heptose in the intracellular. ADP-D-glycero-D-manno-heptose 6-epimerase (EC 5.1.3.20), encoded by Mmc1_1553.
- H(+) + diphosphate(3-) + CMP-3-deoxy-D-manno-octulosonate ⇌ CTP(3-) + 3-deoxy-D-manno-octulosonate in the intracellular. CTP:3-deoxy-D-manno-octulosonate cytidylyltransferase (EC 2.7.7.38), encoded by Mmc1_2117.
- phosphate + 3-deoxy-D-manno-octulosonate ⇌ 8-phosphonato-3-deoxy-D-manno-oct-2-ulosonate(3-) + H2O in the intracellular. 3-Deoxy-D-manno-octulosonate-8-phosphate 8-phosphohydrolase (EC 3.1.3.45), encoded by Mmc1_3338.
- D-arabinose 5-phosphate + H2O + phosphoenolpyruvate ⇌ 8-phosphonato-3-deoxy-D-manno-oct-2-ulosonate(3-) + phosphate in the intracellular. phosphoenolpyruvate:D-arabinose-5-phosphate C-(1-carboxyvinyl)transferase (phosphate-hydrolysing, 2-carboxy-2-oxoethyl-forming) (EC 2.5.1.55, 4.1.2.16), encoded by Mmc1_1558.
- (KDO)2-(lauroyl)-lipid IVA + holo-[acyl-carrier protein] ⇌ a dodecanoyl-[acp] + (KDO)2-lipid IVA in the intracellular. R05146 (EC 2.3.1.-), encoded by Mmc1_1551.
- H(+) + CMP + (KDO)2-lipid IVA ⇌ (KDO)-lipid IVA + CMP-3-deoxy-D-manno-octulosonate in the intracellular. CMP-3-deoxy-D-manno-oct-2-ulosonate:(KDO)-lipid IVA 3-deoxy-D-manno-oct-2-ulosonate transferase (EC 2.4.99.13), encoded by Mmc1_0927.
- H(+) + (KDO)-lipid IVA + CMP ⇌ lipid IVA(4-) + CMP-3-deoxy-D-manno-octulosonate in the intracellular. CMP-3-deoxy-D-manno-oct-2-ulosonate:lipid IVA 3-deoxy-D-manno-oct-2-ulosonate transferase (EC 2.4.99.12), encoded by Mmc1_0927.
- H(+) + lipid IVA(4-) + ADP ⇌ lipid A disaccharide + ATP in the intracellular. ATP:2,3,2',3'-tetrakis(3-hydroxytetradecanoyl)-D-glucosaminyl-beta-D-1,6-glucosaminyl-alpha-phosphate 4-O'-phosphotransferase (EC 2.7.1.130), encoded by Mmc1_0926.
- H(+) + lipid A disaccharide + UDP ⇌ UDP-2,3-bis(3-hydroxytetradecanoyl)-D-glucosamine(2-) + lipid X(2-) in the intracellular. UDP-2,3-bis(3-hydroxytetradecanoyl)glucosamine:2,3-bis-(3-hydroxytetradecanoyl)-alpha-D-glucosaminyl-1-phosphate 2,3-bis(3-hydroxytetradecanoyl)-glucosaminyltransferase (EC 2.4.1.182), encoded by Mmc1_1854.
- UDP-2,3-bis(3-hydroxytetradecanoyl)-D-glucosamine(2-) + holo-[acyl-carrier protein] ⇌ (3R)-3-Hydroxytetradecanoyl-[acyl-carrier protein] + UDP-3-O-[(3R)-3-hydroxytetradecanoyl]-D-glucosamine(1-) in the intracellular. (3R)-3-hydroxymyristoyl-[acyl-carrier protein]:UDP-3-O-[(3R)-3-hydroxymyristoyl]-alpha-D-glucosamine N-acetyltransferase (EC 2.3.1.191), encoded by Mmc1_1417.
- UDP-3-O-[(3R)-3-hydroxytetradecanoyl]-N-acetyl-alpha-D-glucosamine + holo-[acyl-carrier protein] ⇌ (3R)-3-Hydroxytetradecanoyl-[acyl-carrier protein] + UDP-N-acetyl-alpha-D-glucosamine(2-) in the intracellular. (R)-3-Hydroxytetradecanoly-[acyl-carrier-protein]:UDP-N-acetyl-glucosamine 3-O-(3-hydroxytetradecanoyl)transferase (EC 2.3.1.129), encoded by Mmc1_1851.
- H2O + UDP-3-O-[(3R)-3-hydroxytetradecanoyl]-N-acetyl-alpha-D-glucosamine ⇌ UDP-3-O-[(3R)-3-hydroxytetradecanoyl]-D-glucosamine(1-) + acetate in the intracellular. UDP-3-O-[(3R)-3-hydroxymyristoyl]-N-acetylglucosamine amidohydrolase (EC 3.5.1.108), encoded by Mmc1_0746.
- H(+) + D-glycero-alpha-D-manno-heptose 1,7-bisphosphate + ADP ⇌ ATP + D-glycero-alpha-D-manno-heptose 7-phosphate in the intracellular. ATP:D-glycero-alpha-D-manno-heptose 7-phosphate 1-phosphotransferase (EC 2.7.1.168), encoded by Mmc1_0617.
- sedoheptulose 7-phosphate(2-) ⇌ D-glycero-alpha-D-manno-heptose 7-phosphate in the intracellular. D-glycero-alpha-D-manno-heptose 7-phosphate aldose-ketose-isomerase (EC 5.3.1.28), encoded by Mmc1_2311.
- H2O + D-glycero-alpha-D-manno-heptose 1,7-bisphosphate ⇌ D-glycero-alpha-D-manno-heptose 1-phosphate + phosphate in the intracellular. D-glycero-alpha-D-manno-heptose 1,7-bisphosphate 7-phosphohydrolase (EC 3.1.3.83), encoded by Mmc1_1555.

Genes: Mmc1_2117, Mmc1_3338, Mmc1_0926, Mmc1_1854, Mmc1_2311, Mmc1_1555, Mmc1_1554, Mmc1_1551, Mmc1_0927, Mmc1_1553, Mmc1_1558, Mmc1_1417, Mmc1_0746, Mmc1_1851, Mmc1_0617